# Fatty acid degradation - Acinetobacter baumannii ACICU
KEGG pathway abc00071
Organism: Acinetobacter baumannii ACICU (Prokaryotes > Bacteria > other Gammaproteobacteria > Acinetobacter)
Derived from the reference map by orthology, which does not show that the pathway is active here.
Class: Metabolism > Lipid metabolism

## beta-Oxidation (module M00087, complete in this genome)
Step 1: Palmitoyl-CoA => trans-Hexadec-2-enoyl-CoA. Palmitoyl-CoA + FAD <=> trans-Hexadec-2-enoyl-CoA + FADH2 (R01279, EC 1.3.8.7, 1.3.8.8, 1.3.99.-). Catalysed by acyl-CoA dehydrogenase: ACICU_01944, ACICU_01667, ACICU_01945, ACICU_03213, ACICU_01983; long-chain-acyl-CoA dehydrogenase: ACICU_03250, ACICU_02477; acyl-CoA dehydrogenase: ACICU_02533.
Step 2: trans-Hexadec-2-enoyl-CoA <=> (S)-3-Hydroxyhexadecanoyl-CoA. (S)-3-Hydroxyhexadecanoyl-CoA <=> trans-Hexadec-2-enoyl-CoA + H2O (R04738, EC 4.2.1.17). Catalysed by enoyl-CoA hydratase: ACICU_01341, ACICU_00133, ACICU_01394; 3-hydroxyacyl-CoA dehydrogenase / enoyl-CoA hydratase / 3-hydroxybutyryl-CoA epimerase: ACICU_03101; 3-hydroxyacyl-CoA dehydrogenase / enoyl-CoA hydratase / 3-hydroxybutyryl-CoA epimerase / enoyl-CoA isomerase: ACICU_00322.
Step 3: (S)-3-Hydroxyhexadecanoyl-CoA <=> 3-Oxopalmitoyl-CoA. (S)-3-Hydroxyhexadecanoyl-CoA + NAD+ <=> 3-Oxopalmitoyl-CoA + NADH + H+ (R04737, EC 1.1.1.35). Catalysed by 3-hydroxyacyl-CoA dehydrogenase / enoyl-CoA hydratase / 3-hydroxybutyryl-CoA epimerase: ACICU_03101; 3-hydroxyacyl-CoA dehydrogenase / enoyl-CoA hydratase / 3-hydroxybutyryl-CoA epimerase / enoyl-CoA isomerase: ACICU_00322.
Step 4: 3-Oxopalmitoyl-CoA <=> Tetradecanoyl-CoA + Acetyl-CoA. Tetradecanoyl-CoA + Acetyl-CoA <=> CoA + 3-Oxopalmitoyl-CoA (R03991, EC 2.3.1.16). Catalysed by acetyl-CoA acyltransferase: ACICU_00321.
Step 5: Tetradecanoyl-CoA => trans-Tetradec-2-enoyl-CoA. Tetradecanoyl-CoA + FAD <=> trans-Tetradec-2-enoyl-CoA + FADH2 (R03990, EC 1.3.8.7, 1.3.8.8, 1.3.99.-). Catalysed by acyl-CoA dehydrogenase: ACICU_01944, ACICU_01667, ACICU_01945, ACICU_03213, ACICU_01983; long-chain-acyl-CoA dehydrogenase: ACICU_03250, ACICU_02477; acyl-CoA dehydrogenase: ACICU_02533.
Step 6: trans-Tetradec-2-enoyl-CoA <=> (S)-3-Hydroxytetradecanoyl-CoA. (S)-3-Hydroxytetradecanoyl-CoA <=> trans-Tetradec-2-enoyl-CoA + H2O (R04740, EC 4.2.1.17). Catalysed by enoyl-CoA hydratase: ACICU_01341, ACICU_00133, ACICU_01394; 3-hydroxyacyl-CoA dehydrogenase / enoyl-CoA hydratase / 3-hydroxybutyryl-CoA epimerase: ACICU_03101; 3-hydroxyacyl-CoA dehydrogenase / enoyl-CoA hydratase / 3-hydroxybutyryl-CoA epimerase / enoyl-CoA isomerase: ACICU_00322.
Step 7: (S)-3-Hydroxytetradecanoyl-CoA <=> 3-Oxotetradecanoyl-CoA. (S)-3-Hydroxytetradecanoyl-CoA + NAD+ <=> 3-Oxotetradecanoyl-CoA + NADH (R04739, EC 1.1.1.35). Catalysed by 3-hydroxyacyl-CoA dehydrogenase / enoyl-CoA hydratase / 3-hydroxybutyryl-CoA epimerase: ACICU_03101; 3-hydroxyacyl-CoA dehydrogenase / enoyl-CoA hydratase / 3-hydroxybutyryl-CoA epimerase / enoyl-CoA isomerase: ACICU_00322.
Step 8: 3-Oxotetradecanoyl-CoA <=> Lauroyl-CoA + Acetyl-CoA. Lauroyl-CoA + Acetyl-CoA <=> CoA + 3-Oxotetradecanoyl-CoA (R03858, EC 2.3.1.16). Catalysed by acetyl-CoA acyltransferase: ACICU_00321.
Step 9: Lauroyl-CoA => 2-trans-Dodecenoyl-CoA. Lauroyl-CoA + FAD <=> 2-trans-Dodecenoyl-CoA + FADH2 (R03857, EC 1.3.8.7, 1.3.8.8, 1.3.99.-). Catalysed by acyl-CoA dehydrogenase: ACICU_01944, ACICU_01667, ACICU_01945, ACICU_03213, ACICU_01983; long-chain-acyl-CoA dehydrogenase: ACICU_03250, ACICU_02477; acyl-CoA dehydrogenase: ACICU_02533.
Step 10: 2-trans-Dodecenoyl-CoA <=> (S)-3-Hydroxydodecanoyl-CoA. (S)-3-Hydroxydodecanoyl-CoA <=> 2-trans-Dodecenoyl-CoA + H2O (R04170, EC 4.2.1.17). Catalysed by enoyl-CoA hydratase: ACICU_01341, ACICU_00133, ACICU_01394; 3-hydroxyacyl-CoA dehydrogenase / enoyl-CoA hydratase / 3-hydroxybutyryl-CoA epimerase: ACICU_03101; 3-hydroxyacyl-CoA dehydrogenase / enoyl-CoA hydratase / 3-hydroxybutyryl-CoA epimerase / enoyl-CoA isomerase: ACICU_00322.
Step 11: (S)-3-Hydroxydodecanoyl-CoA <=> 3-Oxododecanoyl-CoA. (S)-3-Hydroxydodecanoyl-CoA + NAD+ <=> 3-Oxododecanoyl-CoA + NADH + H+ (R04741, EC 1.1.1.35). Catalysed by 3-hydroxyacyl-CoA dehydrogenase / enoyl-CoA hydratase / 3-hydroxybutyryl-CoA epimerase: ACICU_03101; 3-hydroxyacyl-CoA dehydrogenase / enoyl-CoA hydratase / 3-hydroxybutyryl-CoA epimerase / enoyl-CoA isomerase: ACICU_00322.
Step 12: 3-Oxododecanoyl-CoA <=> Decanoyl-CoA + Acetyl-CoA. Decanoyl-CoA + Acetyl-CoA <=> CoA + 3-Oxododecanoyl-CoA (R04742, EC 2.3.1.16). Catalysed by acetyl-CoA acyltransferase: ACICU_00321.
Step 13: Decanoyl-CoA => trans-Dec-2-enoyl-CoA. Decanoyl-CoA + FAD <=> trans-Dec-2-enoyl-CoA + FADH2 (R04754, EC 1.3.8.7, 1.3.8.8, 1.3.99.-). Catalysed by acyl-CoA dehydrogenase: ACICU_01944, ACICU_01667, ACICU_01945, ACICU_03213, ACICU_01983; long-chain-acyl-CoA dehydrogenase: ACICU_03250, ACICU_02477; acyl-CoA dehydrogenase: ACICU_02533.
Step 14: trans-Dec-2-enoyl-CoA <=> (S)-Hydroxydecanoyl-CoA. (S)-Hydroxydecanoyl-CoA <=> trans-Dec-2-enoyl-CoA + H2O (R04744, EC 4.2.1.17). Catalysed by enoyl-CoA hydratase: ACICU_01341, ACICU_00133, ACICU_01394; 3-hydroxyacyl-CoA dehydrogenase / enoyl-CoA hydratase / 3-hydroxybutyryl-CoA epimerase: ACICU_03101; 3-hydroxyacyl-CoA dehydrogenase / enoyl-CoA hydratase / 3-hydroxybutyryl-CoA epimerase / enoyl-CoA isomerase: ACICU_00322.
Step 15: (S)-Hydroxydecanoyl-CoA <=> 3-Oxodecanoyl-CoA. Reaction R04743. No gene is listed for this step.
Step 16: 3-Oxodecanoyl-CoA <=> Octanoyl-CoA + Acetyl-CoA. Octanoyl-CoA + Acetyl-CoA <=> CoA + 3-Oxodecanoyl-CoA (R03778, EC 2.3.1.16). Catalysed by acetyl-CoA acyltransferase: ACICU_00321.
Step 17: Octanoyl-CoA => trans-Oct-2-enoyl-CoA. Octanoyl-CoA + FAD <=> trans-Oct-2-enoyl-CoA + FADH2 (R03777, EC 1.3.8.7, 1.3.8.8, 1.3.99.-). Catalysed by acyl-CoA dehydrogenase: ACICU_01944, ACICU_01667, ACICU_01945, ACICU_03213, ACICU_01983; long-chain-acyl-CoA dehydrogenase: ACICU_03250, ACICU_02477; acyl-CoA dehydrogenase: ACICU_02533.
Step 18: trans-Oct-2-enoyl-CoA <=> (S)-3-Hydroxyoctanoyl-CoA. (S)-3-Hydroxyoctanoyl-CoA <=> trans-Oct-2-enoyl-CoA + H2O (R04746, EC 4.2.1.17). Catalysed by enoyl-CoA hydratase: ACICU_01341, ACICU_00133, ACICU_01394; 3-hydroxyacyl-CoA dehydrogenase / enoyl-CoA hydratase / 3-hydroxybutyryl-CoA epimerase: ACICU_03101; 3-hydroxyacyl-CoA dehydrogenase / enoyl-CoA hydratase / 3-hydroxybutyryl-CoA epimerase / enoyl-CoA isomerase: ACICU_00322.
Step 19: (S)-3-Hydroxyoctanoyl-CoA <=> 3-Oxooctanoyl-CoA. (S)-3-Hydroxyoctanoyl-CoA + NAD+ <=> 3-Oxooctanoyl-CoA + NADH + H+ (R04745, EC 1.1.1.35). Catalysed by 3-hydroxyacyl-CoA dehydrogenase / enoyl-CoA hydratase / 3-hydroxybutyryl-CoA epimerase: ACICU_03101; 3-hydroxyacyl-CoA dehydrogenase / enoyl-CoA hydratase / 3-hydroxybutyryl-CoA epimerase / enoyl-CoA isomerase: ACICU_00322.
Step 20: 3-Oxooctanoyl-CoA <=> Hexanoyl-CoA + Acetyl-CoA. Hexanoyl-CoA + Acetyl-CoA <=> CoA + 3-Oxooctanoyl-CoA (R04747, EC 2.3.1.16). Catalysed by acetyl-CoA acyltransferase: ACICU_00321.
Step 21: Hexanoyl-CoA => trans-Hex-2-enoyl-CoA. Hexanoyl-CoA + FAD <=> trans-Hex-2-enoyl-CoA + FADH2 (R04751, EC 1.3.8.1, 1.3.8.7, 1.3.8.8, 1.3.99.-). Catalysed by butyryl-CoA dehydrogenase: ACICU_00132; acyl-CoA dehydrogenase: ACICU_01944, ACICU_01667, ACICU_01945, ACICU_03213, ACICU_01983; long-chain-acyl-CoA dehydrogenase: ACICU_03250, ACICU_02477; acyl-CoA dehydrogenase: ACICU_02533.
Step 22: trans-Hex-2-enoyl-CoA <=> (S)-Hydroxyhexanoyl-CoA. (S)-Hydroxyhexanoyl-CoA <=> trans-Hex-2-enoyl-CoA + H2O (R04749, EC 4.2.1.17). Catalysed by enoyl-CoA hydratase: ACICU_01341, ACICU_00133, ACICU_01394; 3-hydroxyacyl-CoA dehydrogenase / enoyl-CoA hydratase / 3-hydroxybutyryl-CoA epimerase: ACICU_03101; 3-hydroxyacyl-CoA dehydrogenase / enoyl-CoA hydratase / 3-hydroxybutyryl-CoA epimerase / enoyl-CoA isomerase: ACICU_00322.
Step 23: (S)-Hydroxyhexanoyl-CoA <=> 3-Oxohexanoyl-CoA. (S)-Hydroxyhexanoyl-CoA + NAD+ <=> 3-Oxohexanoyl-CoA + NADH + H+ (R04748, EC 1.1.1.35). Catalysed by 3-hydroxyacyl-CoA dehydrogenase / enoyl-CoA hydratase / 3-hydroxybutyryl-CoA epimerase: ACICU_03101; 3-hydroxyacyl-CoA dehydrogenase / enoyl-CoA hydratase / 3-hydroxybutyryl-CoA epimerase / enoyl-CoA isomerase: ACICU_00322.
Step 24: 3-Oxohexanoyl-CoA <=> Butanoyl-CoA + Acetyl-CoA. Acetyl-CoA + Butanoyl-CoA <=> CoA + 3-Oxohexanoyl-CoA (R01177, EC 2.3.1.16, 2.3.1.9). Catalysed by acetyl-CoA C-acetyltransferase: ACICU_03100, ACICU_01767, ACICU_03091, ACICU_02254; acetyl-CoA acyltransferase: ACICU_00321.
Step 25: Butanoyl-CoA => Crotonoyl-CoA. Butanoyl-CoA + FAD <=> FADH2 + Crotonoyl-CoA (R01175, EC 1.3.8.1, 1.3.8.7, 1.3.99.-). Catalysed by butyryl-CoA dehydrogenase: ACICU_00132; acyl-CoA dehydrogenase: ACICU_01944, ACICU_01667, ACICU_01945, ACICU_03213, ACICU_01983; acyl-CoA dehydrogenase: ACICU_02533.
Step 26: Crotonoyl-CoA <=> (S)-3-Hydroxybutanoyl-CoA. (S)-3-Hydroxybutanoyl-CoA <=> Crotonoyl-CoA + H2O (R03026, EC 4.2.1.17). Catalysed by enoyl-CoA hydratase: ACICU_01341, ACICU_00133, ACICU_01394; 3-hydroxyacyl-CoA dehydrogenase / enoyl-CoA hydratase / 3-hydroxybutyryl-CoA epimerase: ACICU_03101; 3-hydroxyacyl-CoA dehydrogenase / enoyl-CoA hydratase / 3-hydroxybutyryl-CoA epimerase / enoyl-CoA isomerase: ACICU_00322.
Step 27: (S)-3-Hydroxybutanoyl-CoA <=> Acetoacetyl-CoA. (S)-3-Hydroxybutanoyl-CoA + NAD+ <=> Acetoacetyl-CoA + NADH + H+ (R01975, EC 1.1.1.35). Catalysed by 3-hydroxyacyl-CoA dehydrogenase / enoyl-CoA hydratase / 3-hydroxybutyryl-CoA epimerase: ACICU_03101; 3-hydroxyacyl-CoA dehydrogenase / enoyl-CoA hydratase / 3-hydroxybutyryl-CoA epimerase / enoyl-CoA isomerase: ACICU_00322.
Step 28: Acetoacetyl-CoA <=> Acetyl-CoA. 2 Acetyl-CoA <=> CoA + Acetoacetyl-CoA (R00238, EC 2.3.1.16, 2.3.1.9). Catalysed by acetyl-CoA C-acetyltransferase: ACICU_03100, ACICU_01767, ACICU_03091, ACICU_02254; acetyl-CoA acyltransferase: ACICU_00321.

## Further reactions
- Hexadecanoic acid <=> Palmitoyl-CoA. ATP + Hexadecanoic acid + CoA <=> AMP + Palmitoyl-CoA + Diphosphate (R01280, EC 6.2.1.3). Catalysed by long-chain-fatty-acid---CoA ligase: ACICU_00215.
- (S)-3-Hydroxybutanoyl-CoA <=> (R)-3-Hydroxybutanoyl-CoA (R03276, EC 5.1.2.3). Catalysed by 3-hydroxyacyl-CoA dehydrogenase / enoyl-CoA hydratase / 3-hydroxybutyryl-CoA epimerase: ACICU_03101; 3-hydroxyacyl-CoA dehydrogenase / enoyl-CoA hydratase / 3-hydroxybutyryl-CoA epimerase / enoyl-CoA isomerase: ACICU_00322.
- Glutaryl-CoA => Crotonoyl-CoA. Glutaryl-CoA + FAD <=> FADH2 + Crotonoyl-CoA + CO2 (R02487, EC 1.3.8.6). Catalysed by glutaryl-CoA dehydrogenase: ACICU_00662.
- cis,cis-3,6-Dodecadienoyl-CoA <=> trans,cis-Lauro-2,6-dienoyl-CoA (R04756, EC 5.3.3.8). Catalysed by 3-hydroxyacyl-CoA dehydrogenase / enoyl-CoA hydratase / 3-hydroxybutyryl-CoA epimerase / enoyl-CoA isomerase: ACICU_00322.
- Primary alcohol <=> Aldehyde. Primary alcohol + NAD+ <=> Aldehyde + NADH + H+ (R00623, EC 1.1.1.1). Catalysed by alcohol dehydrogenase: ACICU_02973, ACICU_02245; S-(hydroxymethyl)glutathione dehydrogenase / alcohol dehydrogenase: ACICU_01808; alcohol dehydrogenase: ACICU_02295.
- Aldehyde <=> Fatty acid. Aldehyde + NAD+ + H2O <=> Fatty acid + NADH + H+ (R00631, EC 1.2.1.3). Catalysed by aldehyde dehydrogenase (NAD+): ACICU_02609.
- Fatty acid => omega-Hydroxy fatty acid. Fatty acid + Oxygen + 2 Reduced rubredoxin + 2 H+ <=> omega-Hydroxy fatty acid + 2 Oxidized rubredoxin + H2O (R01347, EC 1.14.15.3). Catalysed by alkane 1-monooxygenase: ACICU_01666.
- Oxidized rubredoxin => Reduced rubredoxin. 2 Reduced rubredoxin + NAD+ + H+ <=> 2 Oxidized rubredoxin + NADH (R02000, EC 1.18.1.1, 1.18.1.3). Catalysed by 3-phenylpropionate/trans-cinnamate dioxygenase ferredoxin reductase component: ACICU_00912; rubredoxin---NAD+ reductase: ACICU_02608, ACICU_00955.
- Reduced rubredoxin + Alkane => Primary alcohol + Oxidized rubredoxin. Alkane + 2 Reduced rubredoxin + Oxygen + 2 H+ <=> 2 Oxidized rubredoxin + Primary alcohol + H2O (R02281, EC 1.14.15.3). Catalysed by alkane 1-monooxygenase: ACICU_01666.

## Modules complete in this genome
- beta-Oxidation, acyl-CoA synthesis (M00086)
- beta-Oxidation (M00087)
